Organism: Saccharomyces cerevisiae S288C
Source: YMDB

Proteins:
Probable 1-acyl-sn-glycerol-3-phosphate acyltransferase (SLC1, YDL052C, P33333); Glycerol-3-phosphate O-acyltransferase 1 (GPT1, YBL011W, P32784); Glycerol-3-phosphate O-acyltransferase 2 (GPT2, YKR067W, P36148); Lysophospholipid acyltransferase (ALE1, YOR175C, Q08548); CDP-diacylglycerol--glycerol-3-phosphate 3-phosphatidyltransferase (PGS1, YCL004W, P25578); Phosphatidate cytidylyltransferase (CDS1, YBR029C, P38221); Cardiolipin synthase (CRD1, YDL142C, Q07560); Lipase 5 (TGL5, YOR081C, Q12043); Lipase 4 (TGL4, YKR089C, P36165); Phosphatidylglycerophosphatase GEP4, mitochondrial (GEP4, YHR100C, P38812); Taz1p (N1NWI7); Cld1p (N1P9W4); Mitochondrial distribution and morphology protein 35 (MDM35, YKL053C-A, O60200); Mitochondrial distribution and morphology protein 10 (MDM10, YAL010C, P18409); Maintenance of mitochondrial morphology protein 1 (MMM1, YLL006W, P41800); Mitochondrial distribution and morphology protein 34 (MDM34, YGL219C, P53083); Phosphatidate cytidylyltransferase, mitochondrial (TAM41, YGR046W, P53230); Protein UPS1, mitochondrial (UPS1, YLR193C, Q05776); Lysophosphatidic acid:oleoyl-CoA acyltransferase 1 (LOA1, YPR139C, Q06508); Mitochondrial distribution and morphology protein 12 (MDM12, YOL009C, Q92328)

Metabolites:
Coenzyme A; Glycerol 3-phosphate; Pyrophosphate; LPA(16:0/0:0); Cytidine triphosphate; Palmityl-CoA; Dihydroxyacetone phosphate; Cytidine monophosphate; NADPH; NADP; hexadec-2-enoyl-CoA; palmitoyl-CoA; hydron; water; phosphate; PA(14:0/16:1(9Z)); PA(16:0/16:1(9Z)); CL(14:0/16:1(9Z)/18:1(11Z)/24:1(11Z)); 1-MLCL(0:0/16:0/16:0/16:0); 2-MLCL(16:0/16:0/16:0/0:0); CDP-DG(14:0/16:1(9Z)); CDP-DG(18:1(11Z)/24:1(11Z)); PGP(14:0/16:1(9Z)); PG(14:0/16:1(9Z)); Glycerone phosphate

Reactions of these enzymes among the pathway's metabolites:
1. PA(14:0/16:1(9Z)) + Hydrogen Ion + Cytidine triphosphate => Pyrophosphate + CDP-DG(14:0/16:1(9Z)); enzyme: Phosphatidate cytidylyltransferase (CDS1), Phosphatidate cytidylyltransferase, mitochondrial (TAM41)
2. CDP-DG(14:0/16:1(9Z)) + Glycerol 3-phosphate => PGP(14:0/16:1(9Z)) + Hydrogen Ion + Cytidine monophosphate; enzyme: CDP-diacylglycerol--glycerol-3-phosphate 3-phosphatidyltransferase (PGS1)
3. PGP(14:0/16:1(9Z)) + Water => Phosphate + PG(14:0/16:1(9Z)); enzyme: Phosphatidylglycerophosphatase GEP4, mitochondrial (GEP4)
4. PG(14:0/16:1(9Z)) + CDP-DG(18:1(11Z)/24:1(11Z)) => Cytidine monophosphate + Hydrogen Ion + CL(14:0/16:1(9Z)/18:1(11Z)/24:1(11Z)); enzyme: Cardiolipin synthase (CRD1)
5. CL(14:0/16:1(9Z)/18:1(11Z)/24:1(11Z)) => 1-MLCL(0:0/16:0/16:0/16:0); enzyme: Cld1p (N1P9W4)
6. 2-MLCL(16:0/16:0/16:0/0:0) => CL(14:0/16:1(9Z)/18:1(11Z)/24:1(11Z)); enzyme: Taz1p (N1NWI7)

Pathway: Cardiolipin Biosynthesis CL(14:0/16:1(9Z)/18:1(11Z)/24:1(11Z)) (PW009201)